GCF_016458805.1 (allons42/eBiota): Valine, leucine, and isoleucine metabolism
Organism: an organism or community that the file does not name
18 reactions and 26 genes.
The model file names no subsystems; reactions are grouped by the subsystem or pathway that their identifiers have in BiGG, VMH, KEGG or MetaCyc, so a group may be only a fragment of its pathway.

1. 3-hydroxyisobutyryl-CoA hydrolase, EC 3.1.2.4
   H2O + (S)-3-Hydroxyisobutyryl-CoA -> CoA + H+ + 3-Hydroxy-2-methylpropanoate  (cytosol)

2. 3-hydroxyisobutyrate dehydrogenase, EC 1.1.1.35
   NAD+ + 3-Hydroxy-2-methylpropanoate -> H+ + NADH + (S)-Methylmalonate semialdehyde  (cytosol)
   Genes: WP_124830059.1 or WP_124830970.1

3. Acetolactate synthase, EC 2.2.1.6
   H+ + 2 Pyruvate -> (S)-2-Acetolactate + CO2  (cytosol)
   Genes: WP_124826539.1 or WP_124827458.1 or WP_124827579.1 or WP_124828818.1 or WP_175796477.1 or (WP_006750445.1 and WP_124827579.1)

4. Ketol-acid reductoisomerase (2,3-dihydroxy-3-methylbutanoate), EC 1.1.1.86
   (R)-2,3-Dihydroxy-3-methylbutanoate + NADP+ <-> (S)-2-Acetolactate + H+ + NADPH  (cytosol)
   Genes: WP_006491032.1

5. Acyl CoA dehydrogenase  isobutyryl CoA, EC 1.3.99.2
   O2 + 2 Isobutyryl-CoA -> 2 H2O + 2 2-Methylprop-2-enoyl-CoA  (cytosol)
   Genes: WP_175750562.1 or WP_175752621.1

6. Dihydroxy-acid dehydratase (2,3-dihydroxy-3-methylbutanoate), EC 4.2.1.9
   (R)-2,3-Dihydroxy-3-methylbutanoate -> 3-Methyl-2-oxobutanoate + H2O  (cytosol)
   Genes: WP_124826210.1 or WP_124826758.1 or WP_124827294.1

7. 2-isopropylmalate synthase, EC 2.3.3.13
   3-Methyl-2-oxobutanoate + Acetyl-CoA + H2O -> 3-Carboxy-3-hydroxy-4-methylpentanoate + CoA + H+  (cytosol)
   Genes: WP_124827577.1 or WP_175751160.1

8. 2-isopropylmalate hydratase, EC 4.2.1.33
   2-Isopropylmaleate + H2O <-> 3-Carboxy-3-hydroxy-4-methylpentanoate  (cytosol)
   Genes: WP_096503953.1 or (WP_096503953.1 and WP_124826390.1)

9. Valine transaminase, EC 2.6.1.6
   2-Oxoglutarate + L-Valine <-> 3-Methyl-2-oxobutanoate + L-Glutamate  (cytosol)
   Genes: WP_124827534.1

10. Isoleucine transaminase, EC 2.6.1.42
   2-Oxoglutarate + L-Isoleucine <-> (S)-3-Methyl-2-oxopentanoate + L-Glutamate  (cytosol)
   Genes: WP_124827534.1

11. Leucine transaminase (irreversible), EC 2.6.1.67
   4-Methyl-2-oxopentanoate + L-Glutamate -> 2-Oxoglutarate + L-Leucine  (cytosol)
   Genes: WP_124826043.1 or WP_124827534.1 or WP_124829428.1

12. 3-isopropylmalate dehydrogenase, EC 1.1.1.85
   3-Carboxy-2-hydroxy-4-methylpentanoate + NAD+ -> 3-Carboxy-4-methyl-2-oxopentanoate + H+ + NADH  (cytosol)
   Genes: WP_124826389.1

13. 2-Oxo-4-methyl-3-carboxypentanoate decarboxylation, EC 1.1.1.85
   3-Carboxy-4-methyl-2-oxopentanoate + H+ -> 4-Methyl-2-oxopentanoate + CO2  (cytosol)
   Genes: none (spontaneous)

14. 3-isopropylmalate dehydratase, EC 4.2.1.33
   3-Carboxy-2-hydroxy-4-methylpentanoate <-> 2-Isopropylmaleate + H2O  (cytosol)
   Genes: WP_096503953.1 or (WP_096503953.1 and WP_124826390.1)

15. L-threonine deaminase, EC 4.3.1.19
   L-Threonine -> 2-Oxobutanoate + Ammonium  (cytosol)
   Genes: WP_124829017.1 or WP_124829824.1 or WP_124830094.1 or WP_199568724.1

16. 2-aceto-2-hydroxybutanoate synthase, EC 2.2.1.6
   2-Oxobutanoate + H+ + Pyruvate -> (S)-2-Aceto-2-hydroxybutanoate + CO2  (cytosol)
   Genes: WP_124826539.1 or WP_124827458.1 or WP_124827579.1 or WP_124828818.1 or WP_175796477.1 or (WP_006750445.1 and WP_124827579.1)

17. Ketol-acid reductoisomerase (2-Acetolactate), EC 1.1.1.86
   (S)-2-Aceto-2-hydroxybutanoate + H+ + NADPH <-> (R)-2,3-Dihydroxy-3-methylpentanoate + NADP+  (cytosol)
   Genes: WP_006491032.1

18. Dihydroxy-acid dehydratase (2,3-dihydroxy-3-methylpentanoate), EC 4.2.1.9
   (R)-2,3-Dihydroxy-3-methylpentanoate -> (S)-3-Methyl-2-oxopentanoate + H2O  (cytosol)
   Genes: WP_124826210.1 or WP_124826758.1 or WP_124827294.1

Genes: WP_124826539.1, WP_124827458.1, WP_124827579.1, WP_124828818.1, WP_175796477.1, WP_006750445.1, WP_175750562.1, WP_175752621.1, WP_124826210.1, WP_124826758.1, WP_124827294.1, WP_124830059.1, WP_124830970.1, WP_124827534.1, WP_124826389.1, WP_096503953.1, WP_124826390.1, WP_124827577.1, WP_175751160.1, WP_006491032.1, WP_124826043.1, WP_124829428.1, WP_124829017.1, WP_124829824.1, WP_124830094.1, WP_199568724.1